Streptomycin biosynthesis in Gardnerella vaginalis JCP7672
Subsystem of 1261060.4 (emmamglass/bacterialvaginosis_interactions), a genome-scale metabolic model of Gardnerella vaginalis JCP7672. It holds 6 reactions and 11 genes.
The model file names no subsystems; reactions are grouped by the subsystem or pathway that their identifiers have in BiGG, VMH, KEGG or MetaCyc, so a group may be only a fragment of its pathway.
The model names genes by KEGG entries, such as gvg:HMPREF0421_20897. These are probably homologs, not this organism's own genes.

reaction | equation | compartment | EC | gene rule | PMID
rxn34232_c: Hexokinase | ATP + D-Glucose ⇌ ADP + H+ + D-glucose-6-phosphate | cytosol | 2.7.1.1, 2.7.1.2 | gvg:HMPREF0421_20897 or cazo:G3A45_06055 or pmo:Pmob_0855 or art:Arth_0580 or gvh:HMPREF9231_0053 or tto:Thethe_01622 | -
rxn38174_c: 1D-myo-inositol-3-phosphate lyase (isomerizing) | 6-O-phosphonato-alpha-D-glucopyranose → Inositol 3-phosphate | cytosol | 5.5.1.4 | gvh:HMPREF9231_1287 | -
rxn28001_c: Myo-Inositol-1(Or 4)-Monophosphatase | Inositol 3-phosphate + H2O → Phosphate + L-Inositol | cytosol | 3.1.3.25 | gvg:HMPREF0421_20796 | -
rxn33715_c: Dttp:Alpha-D-Glucose-1-Phosphate Thymidylyltransferase | TTP + Glucose-1-phosphate ⇌ PPi + dTDPglucose | cytosol | 2.7.7.24 | gvg:HMPREF0421_20399 | -
rxn33182_c: Dtdp-Glucose 4,6-Dehydratase | dTDPglucose → dTDP-4-oxo-6-deoxy-D-glucose + H2O | cytosol | 4.2.1.46 | gvh:HMPREF9231_1155 | -
rxn02000_c: dTDP-4-dehydro-6-deoxy-D-glucose 3,5-epimerase | dTDP-4-oxo-6-deoxy-D-glucose ⇌ dTDP-4-oxo-L-rhamnose | cytosol | 5.1.3.13 | mhos:CXR34_13810 | -